One subsystem of SRR9221950.asm1 (Gibbons-Lab/2021_microbiome_course_data), a genome-scale metabolic model of an organism or community that the file does not name: 4 reactions and 4 genes.
The model file names no subsystems; reactions are grouped by the subsystem or pathway that their identifiers have in BiGG, VMH, KEGG or MetaCyc, so a group may be only a fragment of its pathway.

- Geranylgeranyl diphosphate + Isopentenyl diphosphate → All trans Pentaprenyl diphosphate + Diphosphate in the cytosol. Geranylgeranyltranstransferase (EC 2.5.1.81), encoded by k79_128_18 or k79_16_47 or k79_46_51.
- Isopentenyl diphosphate + All trans Pentaprenyl diphosphate → All trans Hexaprenyl diphosphate + Diphosphate in the cytosol. Trans pentaprenyltranstransferase (EC 2.5.1.-), encoded by k79_128_18 or k79_46_51.
- 2-C-methyl-D-erythritol 2,4-cyclodiphosphate + Reduced ferredoxin + H+ ⇌ Oxidized ferredoxin + 1-hydroxy-2-methyl-2-(E)-butenyl 4-diphosphate + H2O in the cytosol. MECDPDH4E, encoded by k79_144_167.
- 2-C-methyl-D-erythritol 2,4-cyclodiphosphate + NADPH → 1-hydroxy-2-methyl-2-(E)-butenyl 4-diphosphate + H2O + NADP+ in the cytosol. 2C-methyl-D-erythritol 2,4 cyclodiphosphate dehydratase, encoded by k79_144_167.

Genes: k79_128_18, k79_16_47, k79_46_51, k79_144_167

Subsystem: Terpenoid backbone biosynthesis